Sulfur cycle - Providencia stuartii BE2467
KEGG pathway psta01320
Organism: Providencia stuartii BE2467 (Prokaryotes > Bacteria > Enterobacteria > Providencia)
Genes are placed on KEGG's reference pathway by orthology. The organism may not use every step.
Only part of this genome's gene assignments is listed here.
Class: Pathway map

## Assimilatory sulfate reduction, sulfate => H2S (module M00176, complete in this genome)
Step 1: Sulfate => Adenylyl sulfate. ATP + Sulfate <=> Diphosphate + Adenylyl sulfate (R00529, EC 2.7.7.4). Catalysed by sulfate adenylyltransferase subunit 1: BGK56_08460; sulfate adenylyltransferase subunit 2: BGK56_08465.
Step 2: Adenylyl sulfate => 3'-Phosphoadenylyl sulfate. ATP + Adenylyl sulfate <=> ADP + 3'-Phosphoadenylyl sulfate (R00509, EC 2.7.1.25). Catalysed by adenylylsulfate kinase: BGK56_08455.
Step 3: 3'-Phosphoadenylyl sulfate => Sulfite. Thioredoxin + 3'-Phosphoadenylyl sulfate <=> Thioredoxin disulfide + Sulfite + Adenosine 3',5'-bisphosphate (R02021, EC 1.8.4.8). Catalysed by phosphoadenosine phosphosulfate reductase: BGK56_08500.
Step 4: Sulfite => Hydrogen sulfide. Hydrogen sulfide + 3 NADP+ + 3 H2O <=> Sulfite + 3 NADPH + 3 H+ (R00858, EC 1.8.1.2). Catalysed by sulfite reductase (NADPH) flavoprotein alpha-component: BGK56_08510; sulfite reductase (NADPH) hemoprotein beta-component: BGK56_08505.

## Further reactions
* Hydrogen sulfide => L-Cysteine. O-Acetyl-L-serine + Hydrogen sulfide <=> L-Cysteine + Acetate (R00897, EC 2.5.1.47). Catalysed by cysteine synthase: BGK56_06200.
* Links Tetrathionate and Thiosulfate. Tetrathionate + 2 e- <=> 2 Thiosulfate (R10150). Catalysed by tetrathionate reductase subunit C: BGK56_00085.

## Modules complete in this genome
* Cysteine biosynthesis, serine => cysteine (M00021)
* Assimilatory sulfate reduction, sulfate => H2S (M00176)
